Purine metabolism - Streptomyces malaysiensis subsp. malaysiensis CGMCC0516
KEGG pathway sauo00230
Organism: Streptomyces malaysiensis subsp. malaysiensis CGMCC0516 (Prokaryotes > Bacteria > Actinomycetota > Streptomyces)
Genes are placed on KEGG's reference pathway by orthology. The organism may not use every step.
Class: Metabolism > Nucleotide metabolism

## De novo purine biosynthesis, PRPP + glutamine => IMP (module M00048, complete in this genome)
1. 5-Phospho-alpha-D-ribose 1-diphosphate + L-Glutamine => 5-Phosphoribosylamine. 5-Phosphoribosylamine + Diphosphate + L-Glutamate <=> L-Glutamine + 5-Phospho-alpha-D-ribose 1-diphosphate + H2O (R01072, EC 2.4.2.14). Catalysed by amidophosphoribosyltransferase: BV401_24445.
2. 5-Phosphoribosylamine => 5'-Phosphoribosylglycinamide. ATP + 5-Phosphoribosylamine + Glycine <=> ADP + Orthophosphate + 5'-Phosphoribosylglycinamide (R04144, EC 6.3.4.13). Catalysed by phosphoribosylamine---glycine ligase: BV401_24370.
3. 5'-Phosphoribosylglycinamide => 5'-Phosphoribosyl-N-formylglycinamide. 10-Formyltetrahydrofolate + 5'-Phosphoribosylglycinamide <=> Tetrahydrofolate + 5'-Phosphoribosyl-N-formylglycinamide (R04325, EC 2.1.2.2). Catalysed by phosphoribosylglycinamide formyltransferase 1: BV401_20170.
4. 5'-Phosphoribosyl-N-formylglycinamide => 2-(Formamido)-N1-(5'-phosphoribosyl)acetamidine. ATP + 5'-Phosphoribosyl-N-formylglycinamide + L-Glutamine + H2O <=> ADP + Orthophosphate + 2-(Formamido)-N1-(5'-phosphoribosyl)acetamidine + L-Glutamate (R04463, EC 6.3.5.3). Catalysed by phosphoribosylformylglycinamidine synthase subunit PurS: BV401_24420; phosphoribosylformylglycinamidine synthase subunit PurQ / glutaminase: BV401_24425; phosphoribosylformylglycinamidine synthase subunit PurL: BV401_24430.
5. 2-(Formamido)-N1-(5'-phosphoribosyl)acetamidine => Aminoimidazole ribotide. ATP + 2-(Formamido)-N1-(5'-phosphoribosyl)acetamidine <=> ADP + Orthophosphate + Aminoimidazole ribotide (R04208, EC 6.3.3.1). Catalysed by phosphoribosylformylglycinamidine cyclo-ligase: BV401_24450.
6. Aminoimidazole ribotide => 5-Carboxyamino-1-(5-phospho-D-ribosyl)imidazole. ATP + Aminoimidazole ribotide + HCO3- <=> ADP + Orthophosphate + 5-Carboxyamino-1-(5-phospho-D-ribosyl)imidazole (R07404, EC 6.3.4.18). Catalysed by 5-(carboxyamino)imidazole ribonucleotide synthase: BV401_19280.
7. 5-Carboxyamino-1-(5-phospho-D-ribosyl)imidazole <=> 1-(5-Phospho-D-ribosyl)-5-amino-4-imidazolecarboxylate (R07405, EC 5.4.99.18). Catalysed by 5-(carboxyamino)imidazole ribonucleotide mutase: BV401_19275.
8. 1-(5-Phospho-D-ribosyl)-5-amino-4-imidazolecarboxylate <=> 1-(5'-Phosphoribosyl)-5-amino-4-(N-succinocarboxamide)-imidazole. ATP + 1-(5-Phospho-D-ribosyl)-5-amino-4-imidazolecarboxylate + L-Aspartate <=> ADP + Orthophosphate + 1-(5'-Phosphoribosyl)-5-amino-4-(N-succinocarboxamide)-imidazole (R04591, EC 6.3.2.6). Catalysed by phosphoribosylaminoimidazole-succinocarboxamide synthase: BV401_24390.
9. 1-(5'-Phosphoribosyl)-5-amino-4-(N-succinocarboxamide)-imidazole <=> 1-(5'-Phosphoribosyl)-5-amino-4-imidazolecarboxamide. 1-(5'-Phosphoribosyl)-5-amino-4-(N-succinocarboxamide)-imidazole <=> Fumarate + 1-(5'-Phosphoribosyl)-5-amino-4-imidazolecarboxamide (R04559, EC 4.3.2.2). Catalysed by adenylosuccinate lyase: BV401_37900.
10. 1-(5'-Phosphoribosyl)-5-amino-4-imidazolecarboxamide => 1-(5'-Phosphoribosyl)-5-formamido-4-imidazolecarboxamide. 10-Formyltetrahydrofolate + 1-(5'-Phosphoribosyl)-5-amino-4-imidazolecarboxamide <=> Tetrahydrofolate + 1-(5'-Phosphoribosyl)-5-formamido-4-imidazolecarboxamide (R04560, EC 2.1.2.3). Catalysed by phosphoribosylaminoimidazolecarboxamide formyltransferase / IMP cyclohydrolase: BV401_20165.
11. 1-(5'-Phosphoribosyl)-5-formamido-4-imidazolecarboxamide <=> IMP. IMP + H2O <=> 1-(5'-Phosphoribosyl)-5-formamido-4-imidazolecarboxamide (R01127, EC 3.5.4.10). Catalysed by phosphoribosylaminoimidazolecarboxamide formyltransferase / IMP cyclohydrolase: BV401_20165.

## Adenine ribonucleotide degradation, AMP => Urate (module M00958, complete in this genome)
1. AMP => IMP. Reaction R00181. No gene is listed for this step.
2. IMP => Inosine. IMP + H2O <=> Inosine + Orthophosphate (R01126, EC 3.1.3.5). Catalysed by 5'-nucleotidase: BV401_21150; 5'-nucleotidase: BV401_18380.
3. From the substrate of step 1: AMP => Adenosine. AMP + H2O <=> Adenosine + Orthophosphate (R00183, EC 3.1.3.5). Catalysed by 5'-nucleotidase: BV401_21150; 5'-nucleotidase: BV401_18380.
4. Adenosine => Inosine. Adenosine + H2O <=> Inosine + Ammonia (R01560, EC 3.5.4.4). Catalysed by adenosine deaminase: BV401_19790, BV401_25945; purine-nucleoside/S-methyl-5'-thioadenosine phosphorylase / adenosine deaminase: BV401_13535.
5. Inosine <=> Hypoxanthine. Inosine + Orthophosphate <=> Hypoxanthine + alpha-D-Ribose 1-phosphate (R01863, EC 2.4.2.1). Catalysed by purine-nucleoside phosphorylase: BV401_19705; purine-nucleoside/S-methyl-5'-thioadenosine phosphorylase / adenosine deaminase: BV401_13535.
6. Hypoxanthine => Xanthine. Hypoxanthine + NAD+ + H2O <=> Xanthine + NADH + H+ (R01768, EC 1.17.1.4). Catalysed by xanthine dehydrogenase YagR molybdenum-binding subunit: BV401_04225, BV401_04650, BV401_11380, BV401_15480, BV401_40125; xanthine dehydrogenase YagS FAD-binding subunit: BV401_04220, BV401_04655, BV401_11375, BV401_15485, BV401_40130; xanthine dehydrogenase YagT iron-sulfur-binding subunit: BV401_04215, BV401_04660, BV401_11370, BV401_15490, BV401_40135.
7. Xanthine => Urate. Xanthine + NAD+ + H2O <=> Urate + NADH + H+ (R02103, EC 1.17.1.4). Catalysed by xanthine dehydrogenase YagR molybdenum-binding subunit: BV401_04225, BV401_04650, BV401_11380, BV401_15480, BV401_40125; xanthine dehydrogenase YagS FAD-binding subunit: BV401_04220, BV401_04655, BV401_11375, BV401_15485, BV401_40130; xanthine dehydrogenase YagT iron-sulfur-binding subunit: BV401_04215, BV401_04660, BV401_11370, BV401_15490, BV401_40135.

## Guanine ribonucleotide biosynthesis, IMP => GDP,GTP (module M00050, complete in this genome)
1. IMP => Xanthosine 5'-phosphate. IMP + NAD+ + H2O <=> Xanthosine 5'-phosphate + NADH + H+ (R01130, EC 1.1.1.205). Catalysed by IMP dehydrogenase: BV401_26500, BV401_26505.
2. Xanthosine 5'-phosphate => GMP. ATP + Xanthosine 5'-phosphate + Ammonia <=> AMP + Diphosphate + GMP (R01230, EC 6.3.5.2). Catalysed by GMP synthase (glutamine-hydrolysing): BV401_11785, BV401_20335. Alternatively: ATP + Xanthosine 5'-phosphate + L-Glutamine + H2O <=> AMP + Diphosphate + GMP + L-Glutamate (R01231, EC 6.3.5.2). Catalysed by GMP synthase (glutamine-hydrolysing): BV401_11785, BV401_20335.
3. GMP <=> GDP. ATP + GMP <=> ADP + GDP (R00332, EC 2.7.4.8). Catalysed by guanylate kinase: BV401_36625.
4. GDP <=> GTP. ATP + GDP <=> ADP + GTP (R00330, EC 2.7.4.6). Catalysed by nucleoside-diphosphate kinase: BV401_16565.

## Adenine ribonucleotide biosynthesis, IMP => ADP,ATP (module M00049, complete in this genome)
1. IMP => N6-(1,2-Dicarboxyethyl)-AMP. GTP + IMP + L-Aspartate <=> GDP + Orthophosphate + N6-(1,2-Dicarboxyethyl)-AMP (R01135, EC 6.3.4.4). Catalysed by adenylosuccinate synthase: BV401_24335.
2. N6-(1,2-Dicarboxyethyl)-AMP => AMP. N6-(1,2-Dicarboxyethyl)-AMP <=> Fumarate + AMP (R01083, EC 4.3.2.2). Catalysed by adenylosuccinate lyase: BV401_37900.
3. AMP <=> ADP. ATP + AMP <=> 2 ADP (R00127, EC 2.7.4.3). Catalysed by adenylate kinase: BV401_26185.
4. ADP <=> ATP. ATP + NDP <=> ADP + Nucleoside triphosphate (R00331, EC 2.7.4.6). Catalysed by nucleoside-diphosphate kinase: BV401_16565.

## Deoxyribonucleotide biosynthesis, ADP/GDP/CDP/UDP => dATP/dGTP/dCTP/dUTP (module M00053, complete in this genome)
1. ADP => dADP. dADP + Thioredoxin disulfide + H2O <=> Thioredoxin + ADP (R02017, EC 1.17.4.1). Catalysed by ribonucleoside-diphosphate reductase alpha chain: BV401_29715, BV401_32490; ribonucleoside-diphosphate reductase beta chain: BV401_29710.
2. dADP <=> dATP. ATP + dADP <=> ADP + dATP (R01137, EC 2.7.4.6). Catalysed by nucleoside-diphosphate kinase: BV401_16565.
3. New starting compound: GDP => dGDP. dGDP + Thioredoxin disulfide + H2O <=> GDP + Thioredoxin (R02019, EC 1.17.4.1). Catalysed by ribonucleoside-diphosphate reductase alpha chain: BV401_29715, BV401_32490; ribonucleoside-diphosphate reductase beta chain: BV401_29710.
4. dGDP <=> dGTP. ATP + dGDP <=> ADP + dGTP (R01857, EC 2.7.4.6). Catalysed by nucleoside-diphosphate kinase: BV401_16565.
5. New starting compound: CDP => dCDP. dCDP + Thioredoxin disulfide + H2O <=> Thioredoxin + CDP (R02024, EC 1.17.4.1). Catalysed by ribonucleoside-diphosphate reductase alpha chain: BV401_29715, BV401_32490; ribonucleoside-diphosphate reductase beta chain: BV401_29710.
6. dCDP => dCTP. ATP + dCDP <=> ADP + dCTP (R02326, EC 2.7.4.6). Catalysed by nucleoside-diphosphate kinase: BV401_16565.
7. New starting compound: UDP => dUDP. dUDP + Thioredoxin disulfide + H2O <=> Thioredoxin + UDP (R02018, EC 1.17.4.1). Catalysed by ribonucleoside-diphosphate reductase alpha chain: BV401_29715, BV401_32490; ribonucleoside-diphosphate reductase beta chain: BV401_29710.
8. dUDP => dUTP. ATP + dUDP <=> ADP + dUTP (R02331, EC 2.7.4.6). Catalysed by nucleoside-diphosphate kinase: BV401_16565.

## Purine degradation, xanthine => urea (module M00546, partly present)
1. Xanthine => Urate. Reaction R02103 (BV401_04225, BV401_04650, BV401_11380, BV401_15480, BV401_40125, BV401_04220, BV401_04655, BV401_11375, BV401_15485, BV401_40130, BV401_04215, BV401_04660, BV401_11370, BV401_15490, BV401_40135), as in step 7 of module M00958.
2. Urate => 5-Hydroxyisourate. Urate + Oxygen + H2O <=> 5-Hydroxyisourate + Hydrogen peroxide (R02106, EC 1.7.3.3). Catalysed by urate oxidase: BV401_33935. Alternatively: Urate + NADH + H+ + Oxygen <=> 5-Hydroxyisourate + NAD+ + H2O (R09514, EC 1.14.13.113). Catalysed by FAD-dependent urate hydroxylase: BV401_25735.
3. 5-Hydroxyisourate => 5-Hydroxy-2-oxo-4-ureido-2,5-dihydro-1H-imidazole-5-carboxylate. Reaction R06601. No gene is listed for this step.
4. 5-Hydroxy-2-oxo-4-ureido-2,5-dihydro-1H-imidazole-5-carboxylate => (S)-Allantoin. 5-Hydroxy-2-oxo-4-ureido-2,5-dihydro-1H-imidazole-5-carboxylate <=> (S)-Allantoin + CO2 (R06604, EC 4.1.1.97). Catalysed by 2-oxo-4-hydroxy-4-carboxy-5-ureidoimidazoline decarboxylase: BV401_19985, BV401_33930.
5. (S)-Allantoin <=> Allantoate. (S)-Allantoin + H2O <=> Allantoate (R02425, EC 3.5.2.5). Catalysed by allantoinase: BV401_01280.
6. Allantoate <=> Urea. Allantoate + H2O <=> (S)-Ureidoglycolate + Urea (R02422, EC 3.5.3.4). Catalysed by allantoicase: BV401_01275, BV401_33970.

## Guanine ribonucleotide degradation, GMP => Urate (module M00959, partly present)
1. GMP => Guanosine. GMP + H2O <=> Guanosine + Orthophosphate (R01227, EC 3.1.3.5). Catalysed by 5'-nucleotidase: BV401_21150; 5'-nucleotidase: BV401_18380.
2. Guanosine <=> Guanine. Guanosine + Orthophosphate <=> Guanine + alpha-D-Ribose 1-phosphate (R02147, EC 2.4.2.1). Catalysed by purine-nucleoside phosphorylase: BV401_19705; purine-nucleoside/S-methyl-5'-thioadenosine phosphorylase / adenosine deaminase: BV401_13535.
3. Guanine => Xanthine. Reaction R01676. No gene is listed for this step.
4. Xanthine => Urate. Reaction R02103 (BV401_04225, BV401_04650, BV401_11380, BV401_15480, BV401_40125, BV401_04220, BV401_04655, BV401_11375, BV401_15485, BV401_40130, BV401_04215, BV401_04660, BV401_11370, BV401_15490, BV401_40135), as in step 7 of module M00958.

## Further reactions
- D-Ribose 5-phosphate => 5-Phospho-alpha-D-ribose 1-diphosphate. ATP + D-Ribose 5-phosphate <=> AMP + 5-Phospho-alpha-D-ribose 1-diphosphate (R01049, EC 2.7.6.1). Catalysed by ribose-phosphate pyrophosphokinase: BV401_27605.
- 1-(5'-Phosphoribosyl)-5-amino-4-imidazolecarboxamide <=> 5-Amino-4-imidazolecarboxyamide. 1-(5'-Phosphoribosyl)-5-amino-4-imidazolecarboxamide + Diphosphate <=> 5-Amino-4-imidazolecarboxyamide + 5-Phospho-alpha-D-ribose 1-diphosphate (R04378, EC 2.4.2.7). Catalysed by adenine phosphoribosyltransferase: BV401_36440.
- Adenine => Hypoxanthine. Adenine + H2O <=> Hypoxanthine + Ammonia (R01244, EC 3.5.4.2). Catalysed by adenine deaminase: BV401_15780.
- Hypoxanthine => IMP. IMP + Diphosphate <=> Hypoxanthine + 5-Phospho-alpha-D-ribose 1-diphosphate (R01132, EC 2.4.2.8). Catalysed by hypoxanthine phosphoribosyltransferase: BV401_21380.
- Adenine <=> Deoxyadenosine. Deoxyadenosine + Orthophosphate <=> Adenine + 2-Deoxy-D-ribose 1-phosphate (R02557, EC 2.4.2.1). Catalysed by purine-nucleoside phosphorylase: BV401_19705.
- dAMP <=> dADP. ATP + dAMP <=> ADP + dADP (R01547, EC 2.7.4.3). Catalysed by adenylate kinase: BV401_26185.
- dAMP <=> Deoxyadenosine. dAMP + H2O <=> Deoxyadenosine + Orthophosphate (R02088, EC 3.1.3.5). Catalysed by 5'-nucleotidase: BV401_21150; 5'-nucleotidase: BV401_18380.
- Deoxyadenosine => Deoxyinosine. Deoxyadenosine + H2O <=> Deoxyinosine + Ammonia (R02556, EC 3.5.4.4). Catalysed by adenosine deaminase: BV401_19790, BV401_25945.
- Deoxyinosine <=> Hypoxanthine. Deoxyinosine + Orthophosphate <=> Hypoxanthine + 2-Deoxy-D-ribose 1-phosphate (R02748, EC 2.4.2.1). Catalysed by purine-nucleoside phosphorylase: BV401_19705.
- AMP <=> Adenine. AMP + Diphosphate <=> Adenine + 5-Phospho-alpha-D-ribose 1-diphosphate (R00190, EC 2.4.2.7). Catalysed by adenine phosphoribosyltransferase: BV401_36440.
- Adenosine <=> AMP. ATP + Adenosine <=> ADP + AMP (R00185, EC 2.7.1.20). Catalysed by adenosine kinase: BV401_13905.
- Adenosine <=> Adenine. Adenosine + Orthophosphate <=> Adenine + alpha-D-Ribose 1-phosphate (R01561, EC 2.4.2.1). Catalysed by purine-nucleoside phosphorylase: BV401_19705; purine-nucleoside/S-methyl-5'-thioadenosine phosphorylase / adenosine deaminase: BV401_13535.
- Xanthine => Xanthosine 5'-phosphate. Xanthosine 5'-phosphate + Diphosphate <=> Xanthine + 5-Phospho-alpha-D-ribose 1-diphosphate (R02142, EC 2.4.2.8). Catalysed by hypoxanthine phosphoribosyltransferase: BV401_21380.
- Xanthosine 5'-phosphate => Xanthosine. Xanthosine 5'-phosphate + H2O <=> Xanthosine + Orthophosphate (R02719, EC 3.1.3.5). Catalysed by 5'-nucleotidase: BV401_21150; 5'-nucleotidase: BV401_18380.
- Xanthosine <=> Xanthine. Xanthosine + Orthophosphate <=> Xanthine + alpha-D-Ribose 1-phosphate (R02297, EC 2.4.2.1). Catalysed by purine-nucleoside phosphorylase: BV401_19705.
- (S)-Allantoin <=> (R)(-)-Allantoin (R03925, EC 5.1.99.3). Catalysed by allantoin racemase: BV401_01285.
- Urea => HCO3- + Ammonia. Urea + 2 H2O <=> HCO3- + 2 Ammonia (R13420, EC 3.5.1.5). Catalysed by urease subunit alpha: BV401_00185, BV401_38035; urease subunit beta: BV401_38030; urease subunit gamma: BV401_38025.
- ADP => P1,P4-Bis(5'-adenosyl)tetraphosphate. ADP + ATP <=> Orthophosphate + P1,P4-Bis(5'-adenosyl)tetraphosphate (R00126, EC 2.7.7.53). Catalysed by ATP adenylyltransferase: BV401_36360.
- ATP => 3',5'-Cyclic AMP. ATP <=> 3',5'-Cyclic AMP + Diphosphate (R00089, EC 4.6.1.1). Catalysed by adenylate cyclase: BV401_19645.
- GMP => IMP. IMP + Ammonia + NADP+ <=> GMP + NADPH + H+ (R01134, EC 1.7.1.7). Catalysed by GMP reductase: BV401_36735.
- Guanine => GMP. GMP + Diphosphate <=> Guanine + 5-Phospho-alpha-D-ribose 1-diphosphate (R01229, EC 2.4.2.8). Catalysed by hypoxanthine phosphoribosyltransferase: BV401_21380.
- dGTP => dGMP. dGTP + H2O <=> dGMP + Diphosphate (R01855, EC 3.6.1.-). Catalysed by XTP/dITP diphosphohydrolase: BV401_18490.
- dGMP <=> Deoxyguanosine. dGMP + H2O <=> Deoxyguanosine + Orthophosphate (R01968, EC 3.1.3.5). Catalysed by 5'-nucleotidase: BV401_21150; 5'-nucleotidase: BV401_18380.
- dGMP <=> dGDP. ATP + dGMP <=> ADP + dGDP (R02090, EC 2.7.4.8). Catalysed by guanylate kinase: BV401_36625.
- N6-Succino-2-amino-2'-deoxyadenylate => dZMP. N6-Succino-2-amino-2'-deoxyadenylate <=> dZMP + Fumarate (R12851, EC 4.3.2.2). Catalysed by adenylosuccinate lyase: BV401_37900.
- dZMP => dZDP. dZMP + ATP <=> dZDP + ADP (R12852, EC 2.7.4.8). Catalysed by guanylate kinase: BV401_36625.
- dZDP => dZTP. dZDP + ATP <=> dZTP + ADP (R12853, EC 2.7.4.6). Catalysed by nucleoside-diphosphate kinase: BV401_16565.
- Deoxyguanosine <=> Guanine. Deoxyguanosine + Orthophosphate <=> Guanine + 2-Deoxy-D-ribose 1-phosphate (R01969, EC 2.4.2.1). Catalysed by purine-nucleoside phosphorylase: BV401_19705.
- dGTP => Deoxyguanosine. dGTP + H2O <=> Deoxyguanosine + Triphosphate (R01856, EC 3.1.5.1). Catalysed by dGTPase: BV401_15765.
- GTP => Guanosine 3'-diphosphate 5'-triphosphate. ATP + GTP <=> AMP + Guanosine 3'-diphosphate 5'-triphosphate (R00429, EC 2.7.6.5). Catalysed by GTP diphosphokinase / guanosine-3',5'-bis(diphosphate) 3'-diphosphatase: BV401_32440, BV401_36445.
- Guanosine 3'-diphosphate 5'-triphosphate <=> Guanosine 3',5'-bis(diphosphate). Guanosine 3'-diphosphate 5'-triphosphate + H2O <=> Guanosine 3',5'-bis(diphosphate) + Orthophosphate (R03409, EC 3.6.1.11, 3.6.1.40). Catalysed by exopolyphosphatase / guanosine-5'-triphosphate,3'-diphosphate pyrophosphatase: BV401_19510, BV401_25225.
- Guanosine 3',5'-bis(diphosphate) <=> GDP. Guanosine 3',5'-bis(diphosphate) + H2O <=> GDP + Diphosphate (R00336, EC 3.1.7.2). Catalysed by GTP diphosphokinase / guanosine-3',5'-bis(diphosphate) 3'-diphosphatase: BV401_32440, BV401_36445.
- GTP => 3',5'-Cyclic GMP. GTP <=> 3',5'-Cyclic GMP + Diphosphate (R00434, EC 4.6.1.1). Catalysed by adenylate cyclase: BV401_19645.
- IDP <=> ITP. ATP + IDP <=> ADP + ITP (R00722, EC 2.7.4.6). Catalysed by nucleoside-diphosphate kinase: BV401_16565.
- ITP => IMP. ITP + H2O <=> IMP + Diphosphate (R00720, EC 3.6.1.66). Catalysed by XTP/dITP diphosphohydrolase: BV401_18490.
- XTP => Xanthosine 5'-phosphate. XTP + H2O <=> Xanthosine 5'-phosphate + Diphosphate (R02720, EC 3.6.1.66). Catalysed by XTP/dITP diphosphohydrolase: BV401_18490.
- dIDP <=> dITP. ATP + dIDP <=> ADP + dITP (R03530, EC 2.7.4.6). Catalysed by nucleoside-diphosphate kinase: BV401_16565.
- dITP => 2'-Deoxyinosine 5'-phosphate. dITP + H2O <=> 2'-Deoxyinosine 5'-phosphate + Diphosphate (R03531, EC 3.6.1.66). Catalysed by XTP/dITP diphosphohydrolase: BV401_18490.
- 2',3'-Cyclic AMP => 3'-AMP. 2',3'-Cyclic AMP + H2O <=> 3'-AMP (R03537, EC 3.1.4.16). Catalysed by 2',3'-cyclic-nucleotide 2'-phosphodiesterase / 3'-nucleotidase: BV401_13195.
- 3'-AMP => Adenosine. 3'-AMP + H2O <=> Adenosine + Orthophosphate (R01562, EC 3.1.3.6). Catalysed by 2',3'-cyclic-nucleotide 2'-phosphodiesterase / 3'-nucleotidase: BV401_13195.
- 2',3'-Cyclic GMP => Guanosine 3'-phosphate. 2',3'-Cyclic GMP + H2O <=> Guanosine 3'-phosphate (R05135, EC 3.1.4.16). Catalysed by 2',3'-cyclic-nucleotide 2'-phosphodiesterase / 3'-nucleotidase: BV401_13195.
- Guanosine 3'-phosphate => Guanosine. Guanosine 3'-phosphate + H2O <=> Guanosine + Orthophosphate (R02148, EC 3.1.3.6). Catalysed by 2',3'-cyclic-nucleotide 2'-phosphodiesterase / 3'-nucleotidase: BV401_13195.
- Sulfate => Adenylyl sulfate. ATP + Sulfate <=> Diphosphate + Adenylyl sulfate (R00529, EC 2.7.7.4). Catalysed by sulfate adenylyltransferase subunit 1: BV401_33725; sulfate adenylyltransferase subunit 2: BV401_33730.
- Adenylyl sulfate => 3'-Phosphoadenylyl sulfate. ATP + Adenylyl sulfate <=> ADP + 3'-Phosphoadenylyl sulfate (R00509, EC 2.7.1.25). Catalysed by adenylylsulfate kinase: BV401_33735.
- Adenylyl sulfate => P1,P4-Bis(5'-adenosyl)tetraphosphate. Adenylyl sulfate + ATP <=> Sulfate + P1,P4-Bis(5'-adenosyl)tetraphosphate (R01618, EC 2.7.7.53). Catalysed by ATP adenylyltransferase: BV401_36360.

## Compounds on the reference map, across all species
ATP; ADP; CO2; Ammonia; AMP; GDP; Glycine; DNA; GTP; RNA; Glyoxylate; 3'-Phosphoadenylyl sulfate; Adenosine 3',5'-bisphosphate; Sulfate; L-Glutamine; ITP; Urea; IDP; D-Ribose 5-phosphate; 5-Phospho-alpha-D-ribose 1-diphosphate; IMP; dATP; GMP; Adenine; Carbamoyl phosphate; dADP; Oxalate; Adenosine; Adenylyl sulfate; Guanine; Hypoxanthine; dGTP; HCO3-; Inosine; ADP-ribose; Deoxyguanosine; dAMP; dGDP; dGMP; Urate; Xanthine; Guanosine; Allantoate; Deoxyadenosine; 3',5'-Cyclic AMP; (S)-Ureidoglycolate; alpha-D-Ribose 1-phosphate; Xanthosine 5'-phosphate; XTP; Oxalureate; 3',5'-Cyclic GMP; Guanosine 3',5'-bis(diphosphate); P1,P4-Bis(5'-adenosyl)tetraphosphate; P1,P4-Bis(5'-guanosyl) tetraphosphate; dIDP; dITP; 3'-AMP; Oxamate; Xanthosine; (S)-Ureidoglycine; (R)(-)-Allantoin; (S)-Allantoin; 2',3'-Cyclic AMP; N-Formiminoglycine; 5-Phosphoribosylamine; Aminoimidazole ribotide; Adenosine tetraphosphate; Inosine 5'-tetraphosphate; N6-(1,2-Dicarboxyethyl)-AMP; 5'-Phosphoribosylglycinamide; 5-Amino-4-imidazolecarboxyamide; 5'-Phosphoribosyl-N-formylglycinamide; P1,P4-Bis(5'-xanthosyl) tetraphosphate; Guanosine 3'-diphosphate 5'-triphosphate; 2-(Formamido)-N1-(5'-phosphoribosyl)acetamidine; 1-(5'-Phosphoribosyl)-5-amino-4-imidazolecarboxamide; 1-(5'-Phosphoribosyl)-5-formamido-4-imidazolecarboxamide; 1-(5-Phospho-D-ribosyl)-5-amino-4-imidazolecarboxylate; 1-(5'-Phosphoribosyl)-5-amino-4-(N-succinocarboxamide)-imidazole; 5-Aminoimidazole; Deoxyinosine; Urate-3-ribonucleoside; 5-Ureido-4-imidazole carboxylate; 5-Amino-4-imidazole carboxylate; Acetyl adenylate; Guanosine 3'-phosphate; 2',3'-Cyclic GMP; Imidazolone; 2'-Deoxyinosine 5'-phosphate; P1,P3-Bis(5'-adenosyl) triphosphate; 5'-Benzoylphosphoadenosine; 5'-Butyrylphosphoinosine; 5-Hydroxyisourate; 5-Hydroxy-2-oxo-4-ureido-2,5-dihydro-1H-imidazole-5-carboxylate; 5-Carboxyamino-1-(5-phospho-D-ribosyl)imidazole; N6-Succino-2-amino-2'-deoxyadenylate; dZMP; dZDP; dZTP; 8-Hydroxyadenine; 2,8-Dihydroxyadenine

## Modules complete in this genome
- De novo purine biosynthesis, PRPP + glutamine => IMP (M00048)
- Adenine ribonucleotide biosynthesis, IMP => ADP,ATP (M00049)
- Guanine ribonucleotide biosynthesis, IMP => GDP,GTP (M00050)
- Deoxyribonucleotide biosynthesis, ADP/GDP/CDP/UDP => dATP/dGTP/dCTP/dUTP (M00053)
- PRPP biosynthesis, ribose-5P => PRPP (M00005)
- Adenine ribonucleotide degradation, AMP => Urate (M00958)

## Related pathways
- Pentose phosphate pathway; Arginine biosynthesis; Alanine, aspartate and glutamate metabolism; Glycine, serine and threonine metabolism; Histidine metabolism; Glyoxylate and dicarboxylate metabolism; Thiamine metabolism; Riboflavin metabolism; Folate biosynthesis
